Purine metabolism - Mycobacterium sp. JLS
KEGG pathway mjl00230
Organism: Mycobacterium sp. JLS (Prokaryotes > Bacteria > Actinomycetota > Mycobacterium)
The steps and any description are KEGG's general ones. This genome's genes are matched to them by orthology.
Class: Metabolism > Nucleotide metabolism

De novo purine biosynthesis, PRPP + glutamine => IMP (module M00048, complete in this genome):
(1) 5-Phospho-alpha-D-ribose 1-diphosphate + L-Glutamine => 5-Phosphoribosylamine. 5-Phosphoribosylamine + Diphosphate + L-Glutamate <=> L-Glutamine + 5-Phospho-alpha-D-ribose 1-diphosphate + H2O (R01072, EC 2.4.2.14). Catalysed by amidophosphoribosyltransferase: Mjls_4924.
(2) 5-Phosphoribosylamine => 5'-Phosphoribosylglycinamide. ATP + 5-Phosphoribosylamine + Glycine <=> ADP + Orthophosphate + 5'-Phosphoribosylglycinamide (R04144, EC 6.3.4.13). Catalysed by phosphoribosylamine---glycine ligase: Mjls_4954.
(3) 5'-Phosphoribosylglycinamide => 5'-Phosphoribosyl-N-formylglycinamide. 10-Formyltetrahydrofolate + 5'-Phosphoribosylglycinamide <=> Tetrahydrofolate + 5'-Phosphoribosyl-N-formylglycinamide (R04325, EC 2.1.2.2). Catalysed by phosphoribosylglycinamide formyltransferase 1: Mjls_4700. Alternatively: Formate + ATP + 5'-Phosphoribosylglycinamide <=> ADP + Orthophosphate + 5'-Phosphoribosyl-N-formylglycinamide (R06974, EC 6.3.1.21). Catalysed by phosphoribosylglycinamide formyltransferase 2: Mjls_0513.
(4) 5'-Phosphoribosyl-N-formylglycinamide => 2-(Formamido)-N1-(5'-phosphoribosyl)acetamidine. ATP + 5'-Phosphoribosyl-N-formylglycinamide + L-Glutamine + H2O <=> ADP + Orthophosphate + 2-(Formamido)-N1-(5'-phosphoribosyl)acetamidine + L-Glutamate (R04463, EC 6.3.5.3). Catalysed by phosphoribosylformylglycinamidine synthase subunit PurS: Mjls_4936; phosphoribosylformylglycinamidine synthase subunit PurQ / glutaminase: Mjls_4935; phosphoribosylformylglycinamidine synthase subunit PurL: Mjls_4929.
(5) 2-(Formamido)-N1-(5'-phosphoribosyl)acetamidine => Aminoimidazole ribotide. ATP + 2-(Formamido)-N1-(5'-phosphoribosyl)acetamidine <=> ADP + Orthophosphate + Aminoimidazole ribotide (R04208, EC 6.3.3.1). Catalysed by phosphoribosylformylglycinamidine cyclo-ligase: Mjls_4921.
(6) Aminoimidazole ribotide => 5-Carboxyamino-1-(5-phospho-D-ribosyl)imidazole. ATP + Aminoimidazole ribotide + HCO3- <=> ADP + Orthophosphate + 5-Carboxyamino-1-(5-phospho-D-ribosyl)imidazole (R07404, EC 6.3.4.18). Catalysed by 5-(carboxyamino)imidazole ribonucleotide synthase: Mjls_1334.
(7) 5-Carboxyamino-1-(5-phospho-D-ribosyl)imidazole <=> 1-(5-Phospho-D-ribosyl)-5-amino-4-imidazolecarboxylate (R07405, EC 5.4.99.18). Catalysed by 5-(carboxyamino)imidazole ribonucleotide mutase: Mjls_1335.
(8) 1-(5-Phospho-D-ribosyl)-5-amino-4-imidazolecarboxylate <=> 1-(5'-Phosphoribosyl)-5-amino-4-(N-succinocarboxamide)-imidazole. ATP + 1-(5-Phospho-D-ribosyl)-5-amino-4-imidazolecarboxylate + L-Aspartate <=> ADP + Orthophosphate + 1-(5'-Phosphoribosyl)-5-amino-4-(N-succinocarboxamide)-imidazole (R04591, EC 6.3.2.6). Catalysed by phosphoribosylaminoimidazole-succinocarboxamide synthase: Mjls_4943.
(9) 1-(5'-Phosphoribosyl)-5-amino-4-(N-succinocarboxamide)-imidazole <=> 1-(5'-Phosphoribosyl)-5-amino-4-imidazolecarboxamide. 1-(5'-Phosphoribosyl)-5-amino-4-(N-succinocarboxamide)-imidazole <=> Fumarate + 1-(5'-Phosphoribosyl)-5-amino-4-imidazolecarboxamide (R04559, EC 4.3.2.2). Catalysed by adenylosuccinate lyase: Mjls_4949.
(10) 1-(5'-Phosphoribosyl)-5-amino-4-imidazolecarboxamide => 1-(5'-Phosphoribosyl)-5-formamido-4-imidazolecarboxamide. 10-Formyltetrahydrofolate + 1-(5'-Phosphoribosyl)-5-amino-4-imidazolecarboxamide <=> Tetrahydrofolate + 1-(5'-Phosphoribosyl)-5-formamido-4-imidazolecarboxamide (R04560, EC 2.1.2.3). Catalysed by phosphoribosylaminoimidazolecarboxamide formyltransferase / IMP cyclohydrolase: Mjls_4699.
(11) 1-(5'-Phosphoribosyl)-5-formamido-4-imidazolecarboxamide <=> IMP. IMP + H2O <=> 1-(5'-Phosphoribosyl)-5-formamido-4-imidazolecarboxamide (R01127, EC 3.5.4.10). Catalysed by phosphoribosylaminoimidazolecarboxamide formyltransferase / IMP cyclohydrolase: Mjls_4699.

Adenine ribonucleotide degradation, AMP => Urate (module M00958, complete in this genome):
(1) AMP => IMP. Reaction R00181. No gene is listed for this step.
(2) IMP => Inosine. IMP + H2O <=> Inosine + Orthophosphate (R01126, EC 3.1.3.5). Catalysed by 5'-nucleotidase: Mjls_1955.
(3) From the substrate of step 1: AMP => Adenosine. AMP + H2O <=> Adenosine + Orthophosphate (R00183, EC 3.1.3.5). Catalysed by 5'-nucleotidase: Mjls_1955.
(4) Adenosine => Inosine. Adenosine + H2O <=> Inosine + Ammonia (R01560, EC 3.5.4.4). Catalysed by adenosine deaminase: Mjls_1259; purine-nucleoside/S-methyl-5'-thioadenosine phosphorylase / adenosine deaminase: Mjls_3263.
(5) Inosine <=> Hypoxanthine. Inosine + Orthophosphate <=> Hypoxanthine + alpha-D-Ribose 1-phosphate (R01863, EC 2.4.2.1). Catalysed by purine-nucleoside phosphorylase: Mjls_1271; purine-nucleoside/S-methyl-5'-thioadenosine phosphorylase / adenosine deaminase: Mjls_3263.
(6) Hypoxanthine => Xanthine. Hypoxanthine + NAD+ + H2O <=> Xanthine + NADH + H+ (R01768, EC 1.17.1.4). Catalysed by xanthine dehydrogenase YagR molybdenum-binding subunit: Mjls_0424; xanthine dehydrogenase YagS FAD-binding subunit: Mjls_0425; xanthine dehydrogenase YagT iron-sulfur-binding subunit: Mjls_0426.
(7) Xanthine => Urate. Xanthine + NAD+ + H2O <=> Urate + NADH + H+ (R02103, EC 1.17.1.4). Catalysed by xanthine dehydrogenase YagR molybdenum-binding subunit: Mjls_0424; xanthine dehydrogenase YagS FAD-binding subunit: Mjls_0425; xanthine dehydrogenase YagT iron-sulfur-binding subunit: Mjls_0426.

Guanine ribonucleotide biosynthesis, IMP => GDP,GTP (module M00050, complete in this genome):
(1) IMP => Xanthosine 5'-phosphate. IMP + NAD+ + H2O <=> Xanthosine 5'-phosphate + NADH + H+ (R01130, EC 1.1.1.205). Catalysed by IMP dehydrogenase: Mjls_1194, Mjls_1195.
(2) Xanthosine 5'-phosphate => GMP. ATP + Xanthosine 5'-phosphate + Ammonia <=> AMP + Diphosphate + GMP (R01230, EC 6.3.5.2). Catalysed by GMP synthase (glutamine-hydrolysing): Mjls_1200. Alternatively: ATP + Xanthosine 5'-phosphate + L-Glutamine + H2O <=> AMP + Diphosphate + GMP + L-Glutamate (R01231, EC 6.3.5.2). Catalysed by GMP synthase (glutamine-hydrolysing): Mjls_1200.
(3) GMP <=> GDP. ATP + GMP <=> ADP + GDP (R00332, EC 2.7.4.8). Catalysed by guanylate kinase: Mjls_2411.
(4) GDP <=> GTP. ATP + GDP <=> ADP + GTP (R00330, EC 2.7.4.6). Catalysed by nucleoside-diphosphate kinase: Mjls_3557.

Adenine ribonucleotide biosynthesis, IMP => ADP,ATP (module M00049, complete in this genome):
(1) IMP => N6-(1,2-Dicarboxyethyl)-AMP. GTP + IMP + L-Aspartate <=> GDP + Orthophosphate + N6-(1,2-Dicarboxyethyl)-AMP (R01135, EC 6.3.4.4). Catalysed by adenylosuccinate synthase: Mjls_0504.
(2) N6-(1,2-Dicarboxyethyl)-AMP => AMP. N6-(1,2-Dicarboxyethyl)-AMP <=> Fumarate + AMP (R01083, EC 4.3.2.2). Catalysed by adenylosuccinate lyase: Mjls_4949.
(3) AMP <=> ADP. ATP + AMP <=> 2 ADP (R00127, EC 2.7.4.3). Catalysed by adenylate kinase: Mjls_1075.
(4) ADP <=> ATP. ATP + NDP <=> ADP + Nucleoside triphosphate (R00331, EC 2.7.4.6). Catalysed by nucleoside-diphosphate kinase: Mjls_3557.

Deoxyribonucleotide biosynthesis, ADP/GDP/CDP/UDP => dATP/dGTP/dCTP/dUTP (module M00053, complete in this genome):
(1) ADP => dADP. dADP + Thioredoxin disulfide + H2O <=> Thioredoxin + ADP (R02017, EC 1.17.4.1). Catalysed by ribonucleoside-diphosphate reductase alpha chain: Mjls_1113, Mjls_1798; ribonucleoside-diphosphate reductase beta chain: Mjls_1809, Mjls_4441.
(2) dADP <=> dATP. ATP + dADP <=> ADP + dATP (R01137, EC 2.7.4.6). Catalysed by nucleoside-diphosphate kinase: Mjls_3557.
(3) New starting compound: GDP => dGDP. dGDP + Thioredoxin disulfide + H2O <=> GDP + Thioredoxin (R02019, EC 1.17.4.1). Catalysed by ribonucleoside-diphosphate reductase alpha chain: Mjls_1113, Mjls_1798; ribonucleoside-diphosphate reductase beta chain: Mjls_1809, Mjls_4441.
(4) dGDP <=> dGTP. ATP + dGDP <=> ADP + dGTP (R01857, EC 2.7.4.6). Catalysed by nucleoside-diphosphate kinase: Mjls_3557.
(5) New starting compound: CDP => dCDP. dCDP + Thioredoxin disulfide + H2O <=> Thioredoxin + CDP (R02024, EC 1.17.4.1). Catalysed by ribonucleoside-diphosphate reductase alpha chain: Mjls_1113, Mjls_1798; ribonucleoside-diphosphate reductase beta chain: Mjls_1809, Mjls_4441.
(6) dCDP => dCTP. ATP + dCDP <=> ADP + dCTP (R02326, EC 2.7.4.6). Catalysed by nucleoside-diphosphate kinase: Mjls_3557.
(7) New starting compound: UDP => dUDP. dUDP + Thioredoxin disulfide + H2O <=> Thioredoxin + UDP (R02018, EC 1.17.4.1). Catalysed by ribonucleoside-diphosphate reductase alpha chain: Mjls_1113, Mjls_1798; ribonucleoside-diphosphate reductase beta chain: Mjls_1809, Mjls_4441.
(8) dUDP => dUTP. ATP + dUDP <=> ADP + dUTP (R02331, EC 2.7.4.6). Catalysed by nucleoside-diphosphate kinase: Mjls_3557.

Purine degradation, xanthine => urea (module M00546, partly present):
(1) Xanthine => Urate. Reaction R02103 (Mjls_0424, Mjls_0425, Mjls_0426), as in step 7 of module M00958.
(2) Urate => 5-Hydroxyisourate. Reaction R02106 or R09514. No gene is listed for this step.
(3) 5-Hydroxyisourate => 5-Hydroxy-2-oxo-4-ureido-2,5-dihydro-1H-imidazole-5-carboxylate. Reaction R06601. No gene is listed for this step.
(4) 5-Hydroxy-2-oxo-4-ureido-2,5-dihydro-1H-imidazole-5-carboxylate => (S)-Allantoin. 5-Hydroxy-2-oxo-4-ureido-2,5-dihydro-1H-imidazole-5-carboxylate <=> (S)-Allantoin + CO2 (R06604, EC 4.1.1.97). Catalysed by 2-oxo-4-hydroxy-4-carboxy-5-ureidoimidazoline decarboxylase: Mjls_5166.
(5) (S)-Allantoin <=> Allantoate. (S)-Allantoin + H2O <=> Allantoate (R02425, EC 3.5.2.5). Catalysed by allantoinase: Mjls_2022.
(6) Allantoate <=> Urea. Allantoate + H2O <=> (S)-Ureidoglycolate + Urea (R02422, EC 3.5.3.4). Catalysed by allantoicase: Mjls_5167.

Guanine ribonucleotide degradation, GMP => Urate (module M00959, partly present):
(1) GMP => Guanosine. GMP + H2O <=> Guanosine + Orthophosphate (R01227, EC 3.1.3.5). Catalysed by 5'-nucleotidase: Mjls_1955.
(2) Guanosine <=> Guanine. Guanosine + Orthophosphate <=> Guanine + alpha-D-Ribose 1-phosphate (R02147, EC 2.4.2.1). Catalysed by purine-nucleoside phosphorylase: Mjls_1271; purine-nucleoside/S-methyl-5'-thioadenosine phosphorylase / adenosine deaminase: Mjls_3263.
(3) Guanine => Xanthine. Reaction R01676. No gene is listed for this step.
(4) Xanthine => Urate. Reaction R02103 (Mjls_0424, Mjls_0425, Mjls_0426), as in step 7 of module M00958.

Further reactions:
D-Ribose 5-phosphate => 5-Phospho-alpha-D-ribose 1-diphosphate. ATP + D-Ribose 5-phosphate <=> AMP + 5-Phospho-alpha-D-ribose 1-diphosphate (R01049, EC 2.7.6.1). Catalysed by ribose-phosphate pyrophosphokinase: Mjls_4628.
1-(5'-Phosphoribosyl)-5-amino-4-imidazolecarboxamide <=> 5-Amino-4-imidazolecarboxyamide. 1-(5'-Phosphoribosyl)-5-amino-4-imidazolecarboxamide + Diphosphate <=> 5-Amino-4-imidazolecarboxyamide + 5-Phospho-alpha-D-ribose 1-diphosphate (R04378, EC 2.4.2.7). Catalysed by adenine phosphoribosyltransferase: Mjls_2318.
Hypoxanthine => IMP. IMP + Diphosphate <=> Hypoxanthine + 5-Phospho-alpha-D-ribose 1-diphosphate (R01132, EC 2.4.2.8). Catalysed by hypoxanthine phosphoribosyltransferase: Mjls_5161.
Adenine <=> Deoxyadenosine. Deoxyadenosine + Orthophosphate <=> Adenine + 2-Deoxy-D-ribose 1-phosphate (R02557, EC 2.4.2.1). Catalysed by purine-nucleoside phosphorylase: Mjls_1271.
dAMP <=> dADP. ATP + dAMP <=> ADP + dADP (R01547, EC 2.7.4.3). Catalysed by adenylate kinase: Mjls_1075.
dAMP <=> Deoxyadenosine. dAMP + H2O <=> Deoxyadenosine + Orthophosphate (R02088, EC 3.1.3.5). Catalysed by 5'-nucleotidase: Mjls_1955.
Deoxyadenosine => Deoxyinosine. Deoxyadenosine + H2O <=> Deoxyinosine + Ammonia (R02556, EC 3.5.4.4). Catalysed by adenosine deaminase: Mjls_1259.
Deoxyinosine <=> Hypoxanthine. Deoxyinosine + Orthophosphate <=> Hypoxanthine + 2-Deoxy-D-ribose 1-phosphate (R02748, EC 2.4.2.1). Catalysed by purine-nucleoside phosphorylase: Mjls_1271.
AMP <=> Adenine. AMP + Diphosphate <=> Adenine + 5-Phospho-alpha-D-ribose 1-diphosphate (R00190, EC 2.4.2.7). Catalysed by adenine phosphoribosyltransferase: Mjls_2318.
Inosine => Hypoxanthine. Inosine + H2O <=> Hypoxanthine + D-Ribose (R01770, EC 3.2.2.1). Catalysed by purine nucleosidase: Mjls_1205.
Adenosine <=> AMP. ATP + Adenosine <=> ADP + AMP (R00185, EC 2.7.1.20). Catalysed by adenosine kinase: Mjls_3311.
Adenosine => Adenine. Adenosine + H2O <=> Adenine + D-Ribose (R01245, EC 3.2.2.1). Catalysed by purine nucleosidase: Mjls_1205.
Adenosine <=> Adenine. Adenosine + Orthophosphate <=> Adenine + alpha-D-Ribose 1-phosphate (R01561, EC 2.4.2.1). Catalysed by purine-nucleoside phosphorylase: Mjls_1271; purine-nucleoside/S-methyl-5'-thioadenosine phosphorylase / adenosine deaminase: Mjls_3263.
Xanthine => Xanthosine 5'-phosphate. Xanthosine 5'-phosphate + Diphosphate <=> Xanthine + 5-Phospho-alpha-D-ribose 1-diphosphate (R02142, EC 2.4.2.8). Catalysed by hypoxanthine phosphoribosyltransferase: Mjls_5161.
Xanthosine 5'-phosphate => Xanthosine. Xanthosine 5'-phosphate + H2O <=> Xanthosine + Orthophosphate (R02719, EC 3.1.3.5). Catalysed by 5'-nucleotidase: Mjls_1955.
Xanthosine => Xanthine. Xanthosine + H2O <=> Xanthine + D-Ribose (R02143, EC 3.2.2.1). Catalysed by purine nucleosidase: Mjls_1205.
Xanthosine <=> Xanthine. Xanthosine + Orthophosphate <=> Xanthine + alpha-D-Ribose 1-phosphate (R02297, EC 2.4.2.1). Catalysed by purine-nucleoside phosphorylase: Mjls_1271.
(S)-Allantoin <=> (R)(-)-Allantoin (R03925, EC 5.1.99.3). Catalysed by allantoin racemase: Mjls_1033.
Urea => HCO3- + Ammonia. Urea + 2 H2O <=> HCO3- + 2 Ammonia (R13420, EC 3.5.1.5). Catalysed by urease subunit alpha: Mjls_2832; urease subunit beta: Mjls_2833; urease subunit gamma: Mjls_2834.
ADP => P1,P4-Bis(5'-adenosyl)tetraphosphate. ADP + ATP <=> Orthophosphate + P1,P4-Bis(5'-adenosyl)tetraphosphate (R00126, EC 2.7.7.53). Catalysed by ATP adenylyltransferase: Mjls_2282.
ATP => AMP. ATP + H2O <=> AMP + Diphosphate (R00087, EC 3.6.1.9). Catalysed by nucleoside triphosphate diphosphatase: Mjls_4623.
ATP => 3',5'-Cyclic AMP. ATP <=> 3',5'-Cyclic AMP + Diphosphate (R00089, EC 4.6.1.1). Catalysed by adenylate cyclase: Mjls_3041, Mjls_5181, Mjls_3963, Mjls_1262, Mjls_1514, Mjls_0462, Mjls_3816, Mjls_4322, Mjls_4534.
GMP => IMP. IMP + Ammonia + NADP+ <=> GMP + NADPH + H+ (R01134, EC 1.7.1.7). Catalysed by GMP reductase: Mjls_2840.
Guanosine => Guanine. Guanosine + H2O <=> Guanine + D-Ribose (R01677, EC 3.2.2.1). Catalysed by purine nucleosidase: Mjls_1205.
Guanine => GMP. GMP + Diphosphate <=> Guanine + 5-Phospho-alpha-D-ribose 1-diphosphate (R01229, EC 2.4.2.8). Catalysed by hypoxanthine phosphoribosyltransferase: Mjls_5161.
dGTP => dGMP. dGTP + H2O <=> dGMP + Diphosphate (R01855, EC 3.6.1.-). Catalysed by XTP/dITP diphosphohydrolase: Mjls_3829.
dGMP <=> Deoxyguanosine. dGMP + H2O <=> Deoxyguanosine + Orthophosphate (R01968, EC 3.1.3.5). Catalysed by 5'-nucleotidase: Mjls_1955.
dGMP <=> dGDP. ATP + dGMP <=> ADP + dGDP (R02090, EC 2.7.4.8). Catalysed by guanylate kinase: Mjls_2411.
N6-Succino-2-amino-2'-deoxyadenylate => dZMP. N6-Succino-2-amino-2'-deoxyadenylate <=> dZMP + Fumarate (R12851, EC 4.3.2.2). Catalysed by adenylosuccinate lyase: Mjls_4949.
dZMP => dZDP. dZMP + ATP <=> dZDP + ADP (R12852, EC 2.7.4.8). Catalysed by guanylate kinase: Mjls_2411.
dZDP => dZTP. dZDP + ATP <=> dZTP + ADP (R12853, EC 2.7.4.6). Catalysed by nucleoside-diphosphate kinase: Mjls_3557.
Deoxyguanosine <=> Guanine. Deoxyguanosine + Orthophosphate <=> Guanine + 2-Deoxy-D-ribose 1-phosphate (R01969, EC 2.4.2.1). Catalysed by purine-nucleoside phosphorylase: Mjls_1271.
dGTP => Deoxyguanosine. dGTP + H2O <=> Deoxyguanosine + Triphosphate (R01856, EC 3.1.5.1). Catalysed by dGTPase: Mjls_3454.
GTP => GMP. GTP + H2O <=> GMP + Diphosphate (R00426, EC 3.6.1.9). Catalysed by nucleoside triphosphate diphosphatase: Mjls_4623.
GTP => Guanosine 3'-diphosphate 5'-triphosphate. ATP + GTP <=> AMP + Guanosine 3'-diphosphate 5'-triphosphate (R00429, EC 2.7.6.5). Catalysed by GTP diphosphokinase / guanosine-3',5'-bis(diphosphate) 3'-diphosphatase: Mjls_2319.
Guanosine 3'-diphosphate 5'-triphosphate <=> Guanosine 3',5'-bis(diphosphate). Guanosine 3'-diphosphate 5'-triphosphate + H2O <=> Guanosine 3',5'-bis(diphosphate) + Orthophosphate (R03409, EC 3.6.1.11, 3.6.1.40). Catalysed by exopolyphosphatase / guanosine-5'-triphosphate,3'-diphosphate pyrophosphatase: Mjls_4616, Mjls_0657.
Guanosine 3',5'-bis(diphosphate) <=> GDP. Guanosine 3',5'-bis(diphosphate) + H2O <=> GDP + Diphosphate (R00336, EC 3.1.7.2). Catalysed by GTP diphosphokinase / guanosine-3',5'-bis(diphosphate) 3'-diphosphatase: Mjls_2319.
GTP => 3',5'-Cyclic GMP. GTP <=> 3',5'-Cyclic GMP + Diphosphate (R00434, EC 4.6.1.1). Catalysed by adenylate cyclase: Mjls_3041, Mjls_5181, Mjls_3963, Mjls_1262, Mjls_1514, Mjls_0462, Mjls_3816, Mjls_4322, Mjls_4534.
IDP <=> ITP. ATP + IDP <=> ADP + ITP (R00722, EC 2.7.4.6). Catalysed by nucleoside-diphosphate kinase: Mjls_3557.
ITP => IMP. ITP + H2O <=> IMP + Diphosphate (R00720, EC 3.6.1.66). Catalysed by XTP/dITP diphosphohydrolase: Mjls_3829; nucleoside triphosphate diphosphatase: Mjls_4623.
alpha-D-Ribose 1-phosphate <=> D-Ribose 5-phosphate (R01057, EC 5.4.2.2). Catalysed by phosphoglucomutase: Mjls_1707.
XTP => Xanthosine 5'-phosphate. XTP + H2O <=> Xanthosine 5'-phosphate + Diphosphate (R02720, EC 3.6.1.66). Catalysed by XTP/dITP diphosphohydrolase: Mjls_3829.
dIDP <=> dITP. ATP + dIDP <=> ADP + dITP (R03530, EC 2.7.4.6). Catalysed by nucleoside-diphosphate kinase: Mjls_3557.
dITP => 2'-Deoxyinosine 5'-phosphate. dITP + H2O <=> 2'-Deoxyinosine 5'-phosphate + Diphosphate (R03531, EC 3.6.1.66). Catalysed by XTP/dITP diphosphohydrolase: Mjls_3829.
Sulfate => Adenylyl sulfate. ATP + Sulfate <=> Diphosphate + Adenylyl sulfate (R00529, EC 2.7.7.4). Catalysed by bifunctional enzyme CysN/CysC: Mjls_0375, Mjls_3933; sulfate adenylyltransferase subunit 2: Mjls_3934, Mjls_0376.
Adenylyl sulfate => 3'-Phosphoadenylyl sulfate. ATP + Adenylyl sulfate <=> ADP + 3'-Phosphoadenylyl sulfate (R00509, EC 2.7.1.25). Catalysed by bifunctional enzyme CysN/CysC: Mjls_0375, Mjls_3933.
Adenylyl sulfate => P1,P4-Bis(5'-adenosyl)tetraphosphate. Adenylyl sulfate + ATP <=> Sulfate + P1,P4-Bis(5'-adenosyl)tetraphosphate (R01618, EC 2.7.7.53). Catalysed by ATP adenylyltransferase: Mjls_2282.

Compounds on the reference map, across all species:
ATP; ADP; CO2; Ammonia; AMP; GDP; Glycine; DNA; GTP; RNA; Glyoxylate; 3'-Phosphoadenylyl sulfate; Adenosine 3',5'-bisphosphate; Sulfate; L-Glutamine; ITP; Urea; IDP; D-Ribose 5-phosphate; 5-Phospho-alpha-D-ribose 1-diphosphate; IMP; dATP; GMP; Adenine; Carbamoyl phosphate; dADP; Oxalate; Adenosine; Adenylyl sulfate; Guanine; Hypoxanthine; dGTP; HCO3-; Inosine; ADP-ribose; Deoxyguanosine; dAMP; dGDP; dGMP; Urate; Xanthine; Guanosine; Allantoate; Deoxyadenosine; 3',5'-Cyclic AMP; (S)-Ureidoglycolate; alpha-D-Ribose 1-phosphate; Xanthosine 5'-phosphate; XTP; Oxalureate; 3',5'-Cyclic GMP; Guanosine 3',5'-bis(diphosphate); P1,P4-Bis(5'-adenosyl)tetraphosphate; P1,P4-Bis(5'-guanosyl) tetraphosphate; dIDP; dITP; 3'-AMP; Oxamate; Xanthosine; (S)-Ureidoglycine; (R)(-)-Allantoin; (S)-Allantoin; 2',3'-Cyclic AMP; N-Formiminoglycine; 5-Phosphoribosylamine; Aminoimidazole ribotide; Adenosine tetraphosphate; Inosine 5'-tetraphosphate; N6-(1,2-Dicarboxyethyl)-AMP; 5'-Phosphoribosylglycinamide; 5-Amino-4-imidazolecarboxyamide; 5'-Phosphoribosyl-N-formylglycinamide; P1,P4-Bis(5'-xanthosyl) tetraphosphate; Guanosine 3'-diphosphate 5'-triphosphate; 2-(Formamido)-N1-(5'-phosphoribosyl)acetamidine; 1-(5'-Phosphoribosyl)-5-amino-4-imidazolecarboxamide; 1-(5'-Phosphoribosyl)-5-formamido-4-imidazolecarboxamide; 1-(5-Phospho-D-ribosyl)-5-amino-4-imidazolecarboxylate; 1-(5'-Phosphoribosyl)-5-amino-4-(N-succinocarboxamide)-imidazole; 5-Aminoimidazole; Deoxyinosine; Urate-3-ribonucleoside; 5-Ureido-4-imidazole carboxylate; 5-Amino-4-imidazole carboxylate; Acetyl adenylate; Guanosine 3'-phosphate; 2',3'-Cyclic GMP; Imidazolone; 2'-Deoxyinosine 5'-phosphate; P1,P3-Bis(5'-adenosyl) triphosphate; 5'-Benzoylphosphoadenosine; 5'-Butyrylphosphoinosine; 5-Hydroxyisourate; 5-Hydroxy-2-oxo-4-ureido-2,5-dihydro-1H-imidazole-5-carboxylate; 5-Carboxyamino-1-(5-phospho-D-ribosyl)imidazole; N6-Succino-2-amino-2'-deoxyadenylate; dZMP; dZDP; dZTP; 8-Hydroxyadenine; 2,8-Dihydroxyadenine

Modules complete in this genome:
De novo purine biosynthesis, PRPP + glutamine => IMP (M00048)
Adenine ribonucleotide biosynthesis, IMP => ADP,ATP (M00049)
Guanine ribonucleotide biosynthesis, IMP => GDP,GTP (M00050)
Deoxyribonucleotide biosynthesis, ADP/GDP/CDP/UDP => dATP/dGTP/dCTP/dUTP (M00053)
PRPP biosynthesis, ribose-5P => PRPP (M00005)
Adenine ribonucleotide degradation, AMP => Urate (M00958)

Related pathways:
Pentose phosphate pathway; Arginine biosynthesis; Alanine, aspartate and glutamate metabolism; Glycine, serine and threonine metabolism; Histidine metabolism; Glyoxylate and dicarboxylate metabolism; Thiamine metabolism; Riboflavin metabolism; Folate biosynthesis
